Pathway: Arginine biosynthesis - Lactococcus sp. KTH0-1S
KEGG pathway lakt00220
Organism: Lactococcus sp. KTH0-1S (Prokaryotes > Bacteria > Bacilli > Lactococcus)
The steps and any description are KEGG's general ones. This genome's genes are matched to them by orthology.
Only part of this genome's gene assignments is listed here.
Class: Metabolism > Amino acid metabolism

## Arginine biosynthesis, ornithine => arginine (module M00844, complete in this genome)
1) Carbamoyl phosphate + L-Ornithine => L-Citrulline. Carbamoyl phosphate + L-Ornithine <=> Orthophosphate + L-Citrulline (R01398, EC 2.1.3.3). Catalysed by ornithine carbamoyltransferase: argF (ACRYLU_04130), argF (ACRYLU_10450).
2) L-Citrulline + L-Aspartate => N-(L-Arginino)succinate. ATP + L-Citrulline + L-Aspartate <=> AMP + Diphosphate + N-(L-Arginino)succinate (R01954, EC 6.3.4.5). Catalysed by argininosuccinate synthase: ACRYLU_00505.
3) N-(L-Arginino)succinate => L-Arginine + Fumarate. N-(L-Arginino)succinate <=> Fumarate + L-Arginine (R01086, EC 4.3.2.1). Catalysed by argininosuccinate lyase: argH (ACRYLU_00510).

## Ornithine-ammonia cycle (module M00978, partly present)
1) Ammonia => L-Glutamine. ATP + L-Glutamate + Ammonia <=> ADP + Orthophosphate + L-Glutamine (R00253, EC 6.3.1.2). Catalysed by glutamine synthetase: glnA (ACRYLU_11355).
2) L-Glutamine => Carbamoyl phosphate. 2 ATP + L-Glutamine + HCO3- + H2O <=> 2 ADP + Orthophosphate + L-Glutamate + Carbamoyl phosphate (R00575, EC 6.3.5.5). Catalysed by carbamoyl-phosphate synthase large subunit: carB (ACRYLU_06765).
3) Carbamoyl phosphate => L-Citrulline. Reaction R01398 (argF), as in step 1 of module M00844.
4) L-Citrulline => N-(L-Arginino)succinate. Reaction R01954 (ACRYLU_00505), as in step 2 of module M00844.
5) N-(L-Arginino)succinate => L-Arginine. Reaction R01086 (argH), as in step 3 of module M00844.
6) L-Arginine => CO2 + Ammonia. Reaction R13308.

## Further reactions
- N-Acetyl-L-glutamate => N-Acetyl-L-glutamate 5-phosphate. ATP + N-Acetyl-L-glutamate <=> ADP + N-Acetyl-L-glutamate 5-phosphate (R02649, EC 2.7.2.8). Catalysed by acetylglutamate kinase: argB (ACRYLU_04125).
- N-Acetyl-L-glutamate 5-phosphate => N-Acetyl-L-glutamate 5-semialdehyde. N-Acetyl-L-glutamate 5-semialdehyde + Orthophosphate + NADP+ <=> N-Acetyl-L-glutamate 5-phosphate + NADPH + H+ (R03443, EC 1.2.1.38). Catalysed by N-acetyl-gamma-glutamyl-phosphate reductase: argC (ACRYLU_04110).
- L-Arginine <=> L-Citrulline. L-Arginine + H2O <=> L-Citrulline + Ammonia (R00552, EC 3.5.3.6). Catalysed by arginine deiminase: arcA (ACRYLU_10455).
- L-Glutamine => Ammonia. L-Glutamine + H2O <=> L-Glutamate + Ammonia (R00256, EC 3.5.1.2, 6.3.5.5). Catalysed by carbamoyl-phosphate synthase large subunit: carB; phosphoribosylformylglycinamidine synthase subunit PurQ / glutaminase: purQ (ACRYLU_07460).

## Modules complete in this genome
- Arginine biosynthesis, ornithine => arginine (M00844)
